D-Glutamine and D-glutamate metabolism in Methanosarcina mazei (strain ATCC BAA-159 / DSM 3647 / Goe1 / Go1 / JCM 11833 / OCM 88)
Subsystem of Path2Models BMID000000140453, a genome-scale metabolic model of Methanosarcina mazei (strain ATCC BAA-159 / DSM 3647 / Goe1 / Go1 / JCM 11833 / OCM 88). It holds 3 reactions and 18 genes.
The model assigns no subsystems; reactions are grouped by the KEGG pathway of their KEGG reaction, so a group may be only a fragment of its pathway. Arrows are two-way because the pipeline did not curate directions.

- H2O + L-glutamine zwitterion ⇌ NH4(+) + L-glutamate in the intracellular. L-Glutamine amidohydrolase (EC 1.4.1.13, 1.4.7.1, 3.5.1.2, 3.5.1.38, 4.3.3.6, 6.3.5.4, 6.3.5.5), encoded by glnA or MetaCyc_GCK2_2490_MONOMER or MetaCyc_GCK2_38_MONOMER or MetaCyc_GCK2_39_MONOMER or MetaCyc_GCK2_680_MONOMER or MetaCyc_GCK2_992_MONOMER or MetaCyc_GCK2_993_MONOMER or MetaCyc_GCK2_994_MONOMER or MetaCyc_GCK2_2866_MONOMER.
- H2O + NAD(+) + L-glutamate ⇌ H(+) + NADH(2-) + NH4(+) + 2-oxoglutarate in the intracellular. L-glutamate:NAD+ oxidoreductase (deaminating) (EC 1.4.1.2, 1.4.1.3, 1.4.1.4), encoded by MM_RS01935 or MM_RS19340 or MM_RS01335 or gltA or MM_RS09350 or MM_RS12280.
- H2O + NADP(+) + L-glutamate ⇌ H(+) + NH4(+) + 2-oxoglutarate + NADPH in the intracellular. L-Glutamate:NADP+ oxidoreductase (deaminating) (EC 1.4.1.13, 1.4.1.2, 1.4.1.3, 1.4.1.4), encoded by MM_RS01935 or MM_RS19340 or MM_RS01335 or gltA or MM_RS09350 or MM_RS12280 or MetaCyc_GCK2_3363_MONOMER or MetaCyc_GCK2_371_MONOMER or MetaCyc_GCK2_3362_MONOMER or MetaCyc_GCK2_680_MONOMER or MetaCyc_GCK2_992_MONOMER or MetaCyc_GCK2_993_MONOMER or MetaCyc_GCK2_994_MONOMER.

Genes: MM_RS01935, MM_RS19340, MM_RS01335, gltA, MM_RS09350, MM_RS12280, MetaCyc_GCK2_3363_MONOMER, MetaCyc_GCK2_371_MONOMER, MetaCyc_GCK2_3362_MONOMER, MetaCyc_GCK2_680_MONOMER, MetaCyc_GCK2_992_MONOMER, MetaCyc_GCK2_993_MONOMER, MetaCyc_GCK2_994_MONOMER, glnA, MetaCyc_GCK2_2490_MONOMER, MetaCyc_GCK2_38_MONOMER, MetaCyc_GCK2_39_MONOMER, MetaCyc_GCK2_2866_MONOMER